AGORA2 Escherichia coli 96 0939: Valine, leucine, and isoleucine metabolism
Organism: Escherichia coli 96 0939
31 reactions and 33 genes.

1. acyl-CoA dehydrogenase (Isobutiryl-CoA), EC 1.3.8.1
   2 isobutyryl-CoA(4-) + O2 → 2 2-Methylprop-2-enoyl-CoA + 2 Water  (cytosol)
   Genes: BE40_RS23160

2. (2S)-alpha-Leucine 2,3-aminomutase
   L-leucine ⇌ (3R)-beta-Leucine  (cytosol)
   Genes: BE40_RS10615

3. dihydroxy-acid dehydratase (2,3-dihydroxy-3-methylbutanoate), EC 4.2.1.9
   (R)-2,3-Dihydroxy-3-methylbutanoate → 3-methyl-2-oxobutanoate + Water  (cytosol)
   Genes: 1005412.3.4771.peg

4. 3-methyl-2-oxobutanoate synthase, EC 2.3.3.13, 4.1.3.12
   3-Carboxy-3-hydroxy-4-methylpentanoate + Coenzyme A + proton ⇌ 3-methyl-2-oxobutanoate + Acetyl-CoA + Water  (cytosol)
   Genes: 1005412.3.243.peg

5. Valine Transaminase, EC 2.6.1.42, 2.6.1.6
   2-Oxoglutarate + L-valine ⇌ 3-methyl-2-oxobutanoate + L-glutamate  (cytosol)
   Genes: 1005412.3.4770_18.peg

6. Valine-pyruvate aminotransferase, reversible, EC 2.6.1.66
   Pyruvate + L-valine ⇌ 3-methyl-2-oxobutanoate + L-alanine  (cytosol)
   Genes: 1005412.3.4523.peg

7. Isoleucine Transaminase, EC 2.6.1.42
   2-Oxoglutarate + L-isoleucine ⇌ 3-methyl-2-oxopentanoate + L-glutamate  (cytosol)
   Genes: 1005412.3.4770_18.peg

8. 2-oxoisovalerate dehydrogenase (acylating; 3-methyl-2-oxopentanoate), EC 1.2.1.25
   3-methyl-2-oxopentanoate + Coenzyme A + Nicotinamide adenine dinucleotide → 2-methylbutanoyl-CoA(4-) + Carbon dioxide + Nicotinamide adenine dinucleotide - reduced  (cytosol)

9. (S)-2-methylbutanoyl-CoA:oxygen 2,3-oxidoreductase, EC 1.3.8.1
   2 2-methylbutanoyl-CoA(4-) + O2 → 2 2-methylcrotonoyl-CoA(4-) + 2 Water  (cytosol)
   Genes: BE40_RS23160

10. Leucine Transaminase, EC 2.6.1.42, 2.6.1.6, 2.6.1.67
   2-Oxoglutarate + L-leucine ⇌ 4-methyl-2-oxopentanoate + L-glutamate  (cytosol)
   Genes: 1005412.3.4770_18.peg

11. 2-oxoisovalerate dehydrogenase (acylating; 4-methyl-2-oxopentaoate), EC 1.2.1.25
   4-methyl-2-oxopentanoate + Coenzyme A + Nicotinamide adenine dinucleotide ⇌ Carbon dioxide + Isovaleryl-CoA + Nicotinamide adenine dinucleotide - reduced  (cytosol)

12. 3 hydroxyisobutyrate dehydrogenase, EC 1.1.1.31
   3-hydroxy-2-methylpropanoate + Nicotinamide adenine dinucleotide → 2-methyl-3-oxopropanoate + proton + Nicotinamide adenine dinucleotide - reduced  (cytosol)
   Genes: BE40_RS02630 or BE40_RS10260

13. (2R,3S)-3-methylmalate:NAD+ oxidoreductase
   D-erythro-3-Methylmalate + Nicotinamide adenine dinucleotide → 2-Oxobutanoate + Carbon dioxide + Nicotinamide adenine dinucleotide - reduced  (cytosol)
   Genes: 1005412.3.242.peg

14. (S)-2-Aceto-2-hydroxybutanoate pyruvate-lyase (carboxylating), EC 2.2.1.6
   2-Oxobutanoate + Hydroxy ethyl Thiamin diphosphate ⇌ (S)-2-Aceto-2-hydroxybutanoate + Thiamine diphosphate  (cytosol)
   Genes: 1005412.3.247_6.peg or 1005412.3.248_7.peg or 1005412.3.4678_7.peg or 1005412.3.4679_6.peg or 1005412.3.4768_6.peg or 1005412.3.4769_7.peg

15. (S)-2-Aceto-2-hydroxybutanoate isomerase, EC 1.1.1.86, 5.4.99.3
   (S)-2-Aceto-2-hydroxybutanoate ⇌ (R)-3-Hydroxy-3-methyl-2-oxopentanoate  (cytosol)
   Genes: (BE40_RS02990 or WP_001301798.1) or (WP_001301798.1 or BE40_RS02990)

16. (R)-2,3-Dihydroxy-3-methylpentanoate:NADP+ oxidoreductase, EC 1.1.1.86
   (R)-2,3-Dihydroxy-3-methylpentanoate + Nicotinamide adenine dinucleotide phosphate ⇌ (R)-3-Hydroxy-3-methyl-2-oxopentanoate + proton + Nicotinamide adenine dinucleotide phosphate - reduced  (cytosol)
   Genes: (BE40_RS02990 or WP_001301798.1) or (BE40_RS02990 or WP_001301798.1)

17. ketol-acid reductoisomerase (2-Acetolactate), EC 1.1.1.86
   (S)-2-Aceto-2-hydroxybutanoate + proton + Nicotinamide adenine dinucleotide phosphate - reduced ⇌ (R)-2,3-Dihydroxy-3-methylpentanoate + Nicotinamide adenine dinucleotide phosphate  (cytosol)
   Genes: 1005412.3.4774.peg

18. Dihydroxy-acid dehydratase (2,3-dihydroxy-3-methylpentanoate), EC 4.2.1.9
   (R)-2,3-Dihydroxy-3-methylpentanoate → 3-methyl-2-oxopentanoate + Water  (cytosol)
   Genes: 1005412.3.4771.peg

19. pyruvatethiamin diphosphate acetaldehydetransferase, EC 2.2.1.6
   proton + Pyruvate + Thiamine diphosphate → Carbon dioxide + Hydroxy ethyl Thiamin diphosphate  (cytosol)
   Genes: ((BE40_RS23955 or BE40_RS03020 or BE40_RS03435) and (WP_001301948.1 or BE40_RS03015 or BE40_RS23950 or BE40_RS03440)) or (WP_000003820.1 or BE40_RS23785) or (WP_000751612.1 or WP_000168421.1)

20. 2-Acetolactate pyruvate-lyase (carboxylating), EC 2.2.1.6
   (S)-2-Acetolactate + Thiamine diphosphate ⇌ Hydroxy ethyl Thiamin diphosphate + Pyruvate  (cytosol)
   Genes: 1005412.3.247_6.peg or 1005412.3.248_7.peg or 1005412.3.4678_7.peg or 1005412.3.4679_6.peg or 1005412.3.4768_6.peg or 1005412.3.4769_7.peg

21. acetolactate synthase, EC 2.2.1.6
   proton + 2 Pyruvate → (S)-2-Acetolactate + Carbon dioxide  (cytosol)
   Genes: WP_000751612.1 or WP_000168421.1

22. (S)-2-Acetolactate isomerase, EC 5.4.99.3, 1.1.1.86
   (S)-2-Acetolactate ⇌ 2-Oxo-3-hydroxyisovalerate  (cytosol)
   Genes: 1005412.3.4774.peg

23. ketol-acid reductoisomerase (2,3-dihydroxy-3-methylbutanoate), EC 1.1.1.86
   (R)-2,3-Dihydroxy-3-methylbutanoate + Nicotinamide adenine dinucleotide phosphate ⇌ 2-Oxo-3-hydroxyisovalerate + proton + Nicotinamide adenine dinucleotide phosphate - reduced  (cytosol)
   Genes: 1005412.3.4774.peg

24. ketol-acid reductoisomerase (2,3-dihydroxy-3-methylbutanoate), EC 1.1.1.86
   (R)-2,3-Dihydroxy-3-methylbutanoate + Nicotinamide adenine dinucleotide phosphate ⇌ (S)-2-Acetolactate + proton + Nicotinamide adenine dinucleotide phosphate - reduced  (cytosol)
   Genes: 1005412.3.4774.peg

25. Lipoamide synthase, EC 1.2.4.1
   S-Acetyldihydrolipoamide + Thiamine diphosphate → Hydroxy ethyl Thiamin diphosphate + lipoamide  (cytosol)
   Genes: WP_000003820.1 or BE40_RS23785

26. 3-isopropylmalate dehydrogenase (EC 1.1.1.85)
   3-Carboxy-2-hydroxy-4-methylpentanoate + Nicotinamide adenine dinucleotide ⇌ 3-Carboxy-4-methyl-2-oxopentanoate + proton + Nicotinamide adenine dinucleotide - reduced  (cytosol)
   Genes: 1005412.3.242.peg

27. 2-Oxo-4-methyl-3-carboxypentanoate decarboxylation, EC 1.1.1.85
   3-Carboxy-4-methyl-2-oxopentanoate + proton → 4-methyl-2-oxopentanoate + Carbon dioxide  (cytosol)

28. 3-isopropylmalate dehydratase, EC 4.2.1.33
   3-Carboxy-2-hydroxy-4-methylpentanoate ⇌ 2-Isopropylmaleate + Water  (cytosol)
   Genes: 1005412.3.240_16.peg or 1005412.3.241_15.peg

29. 2-isopropylmalate hydratase, EC 4.2.1.33
   2-Isopropylmaleate + Water ⇌ 3-Carboxy-3-hydroxy-4-methylpentanoate  (cytosol)
   Genes: 1005412.3.240_16.peg or 1005412.3.241_15.peg

30. 2-Methylacetyl-CoA thiolase, EC 2.3.1.16
   2-methylacetoacetyl-CoA(4-) + Coenzyme A → Acetyl-CoA + Propanoyl-CoA  (cytosol)
   Genes: BE40_RS10255 or BE40_RS02635

31. (2R,3S)-2-methylmalyl-CoA hydro-lyase (2-methylfumaryl-CoA-forming)
   L-erythro-3-Methylmalyl-CoA ⇌ Water + proton + Mesaconyl-CoA  (cytosol)
   Genes: BE40_RS10260 or BE40_RS02630

Genes: BE40_RS02990, WP_001301798.1, 1005412.3.243.peg, 1005412.3.247_6.peg, 1005412.3.248_7.peg, 1005412.3.4678_7.peg, 1005412.3.4679_6.peg, 1005412.3.4768_6.peg, 1005412.3.4769_7.peg, WP_000751612.1, WP_000168421.1, BE40_RS23955, BE40_RS03020, BE40_RS03435, WP_001301948.1, BE40_RS03015, BE40_RS23950, BE40_RS03440, WP_000003820.1, BE40_RS23785, BE40_RS23160, 1005412.3.4774.peg, BE40_RS10615, 1005412.3.4771.peg, BE40_RS02630, BE40_RS10260, 1005412.3.4770_18.peg, 1005412.3.242.peg, 1005412.3.240_16.peg, 1005412.3.241_15.peg, BE40_RS10255, BE40_RS02635, 1005412.3.4523.peg